One subsystem of RAW264_7 (rutaolta/scientific_python), a genome-scale metabolic model of Mus musculus: 9 reactions and 7 genes.

reaction | equation | compartment | EC | gene rule | PMID
NAD kinase | ATP + NAD+ → ADP + H+ + NADP+ | cytoplasm | 2.7.1.23 | Nadk | -
NAD nucleosidase | H2O + NAD+ → ADPribose + H+ + Nicotinamide | cytoplasm | 3.2.2.5, 3.2.2.6, 3.5.1.- | - | -
Nicotinamide N methyltransferase | S-Adenosyl-L-methionine + Nicotinamide → 1-Methylnicotinamide + S-Adenosyl-L-homocysteine | cytoplasm | 2.1.1.1 | Nnmt | -
Purine nucleoside phosphorylase | Phosphate + N-Ribosylnicotinamide ⇌ H+ + Nicotinamide + alpha-D-Ribose 1-phosphate | cytoplasm | 2.4.2, 2.4.2.1 | Pnp | -
Nicotinamide-nucleotide adenylyltransferase | ATP + H+ + NMN → NAD+ + Diphosphate | nucleus | 2.7.7.1, 2.7.7.18 | Nmnat1 | -
ATP:nicotinamide-nucleotide adenylyltransferase, nucleus | ATP + H+ + Nicotinate D-ribonucleotide → Deamino-NAD+ + Diphosphate | nucleus | 2.7.7.1, 2.7.7.18 | Nmnat1 | -
Nicotinate-nucleotide adenylyltransferase | ATP + H+ + Nicotinate D-ribonucleotide ⇌ Deamino-NAD+ + Diphosphate | cytoplasm | 2.7.7.1, 2.7.7.18 | (Nmnat3) or (Nmnat2) or (Nmnat2) | -
Ribosylnicotinamide kinase | ATP + N-Ribosylnicotinamide → ADP + H+ + NMN | cytoplasm | 2.7.1.22 | Nmrk1 | -
NMNATr | ATP + H+ + NMN ⇌ NAD+ + Diphosphate | cytoplasm | - | (Nmnat3) or (Nmnat2) or (Nmnat2) | -

Subsystem: NAD Metabolism